One subsystem of Results_151006_Anaerobic_0.25_iMM904_NADcorrected_1127_FTHFLm_g_m_n_c (tlawrence3/Tasmanian-Devil), a genome-scale metabolic model of Saccharomyces cerevisiae S288C: 4 reactions and 5 genes.
The model file names no subsystems; reactions are grouped by the subsystem or pathway that their identifiers have in BiGG, VMH, KEGG or MetaCyc, so a group may be only a fragment of its pathway.

- D_Galactose => alpha D Galactose 1 phosphate in the cytosol. R_GALK, encoded by GAL1 [YBR020W].
- alpha D Galactose 1 phosphate + UMP <=> UDPgalactose in the cytosol. Galactose 1 phosphate uridylyltransferase (EC 2.7.7.10, 2.7.7.64), encoded by GAL7 [YBR018C].
- D Glucose 1 phosphate + UMP <=> UDPglucose in the cytosol. R_GALU, encoded by UGP1 [YKL035W] or YHL012W.
- Sucrose => D_Fructose + D_Glucose in the extracellular space. Sucrose hydrolyzing enxyme  extracellular (EC 2.4.1.10, 2.4.1.4, 2.4.1.9), encoded by SUC2 [YIL162W].

Subsystem: Galactose metabolism